Methylglyoxal Metabolism in an organism or community that the file does not name
Subsystem of Skeletal Muscle ['T3(81459)'] (ACabbia/tissueModels-distance), a genome-scale metabolic model of an organism or community that the file does not name. It holds 5 reactions and 6 genes.
The model file names no subsystems; reactions are grouped by the subsystem or pathway that their identifiers have in BiGG, VMH, KEGG or MetaCyc, so a group may be only a fragment of its pathway.

reaction | equation | compartment | EC | gene rule | PMID
MGSA: methylglyoxal synthase | glycerone phosphate(2-) => methylglyoxal + hydrogenphosphate | cytoplasm | 4.2.3.3 | - | -
ALR2: aldose reductase (methylglyoxal) | proton + methylglyoxal + NADPH(4-) => hydroxyacetone + NADP(3-) | cytoplasm | 1.1.1, 1.1.1.- | HGNC:380 or HGNC:381 or HGNC:389 | -
LALDO2x: D-Lactaldehyde:NAD+ 1-oxidoreductase | proton + methylglyoxal + NADH(2-) => (R)-lactaldehyde + NAD(1-) | cytoplasm | 1.1.1.78, 1.1.1.79 | HGNC:381 | -
LGTHL: lactoylglutathione lyase | glutathionate(1-) + methylglyoxal => (R)-S-lactoylglutathionate(1-) | cytoplasm | 4.4.1.5 | HGNC:4323 | -
GLYOX: hydroxyacylglutathione hydrolase | water + (R)-S-lactoylglutathionate(1-) => glutathionate(1-) + proton + (R)-lactate | cytoplasm | 3.1.2.6 | HGNC:14177 or HGNC:4805 | -

Genes: HGNC:380, HGNC:381, HGNC:389, HGNC:14177, HGNC:4805, HGNC:4323